A KEGG organism pathway
Organism: Synechococcus sp. CBW1002 (Prokaryotes > Bacteria > Cyanobacteriota > Synechococcus)
The steps and any description are KEGG's general ones. This genome's genes are matched to them by orthology.
Only part of this genome's gene assignments is listed here. (part 2 of 3)

Reaction sequence 20 (genes listed for only part of it)
8) Coproporphyrinogen III <=> Protoporphyrinogen IX. Coproporphyrinogen III + Oxygen <=> Protoporphyrinogen IX + 2 CO2 + 2 H2O (R03220, EC 1.3.3.3). Catalysed by coproporphyrinogen III oxidase: hemF (H8F24_08515). Alternatively: Coproporphyrinogen III + 2 S-Adenosyl-L-methionine <=> Protoporphyrinogen IX + 2 CO2 + 2 L-Methionine + 2 5'-Deoxyadenosine (R06895, EC 1.3.98.3). Catalysed by oxygen-independent coproporphyrinogen III oxidase: hemN (H8F24_14350).
9) Protoporphyrinogen IX <=> Protoporphyrin. Protoporphyrinogen IX + 3 Acceptor <=> Protoporphyrin + 3 Reduced acceptor (R12605, EC 1.3.99.-). Catalysed by protoporphyrinogen IX oxidase: hemJ (H8F24_16255).
10) Protoporphyrin <=> Heme. Reaction R00310.

Reaction sequence 21 (genes listed for only part of it)
1) 5-Phospho-alpha-D-ribose 1-diphosphate <=> 1-(5-Phospho-D-ribosyl)-ATP. Reaction R01071.
2) 1-(5-Phospho-D-ribosyl)-ATP <=> Phosphoribosyl-AMP. 1-(5-Phospho-D-ribosyl)-ATP + H2O <=> Phosphoribosyl-AMP + Diphosphate (R04035, EC 3.6.1.31). Catalysed by phosphoribosyl-AMP cyclohydrolase / phosphoribosyl-ATP pyrophosphohydrolase: H8F24_17955.
3) Phosphoribosyl-AMP <=> 5-(5-Phospho-D-ribosylaminoformimino)-1-(5-phosphoribosyl)-imidazole-4-carboxamide. Phosphoribosyl-AMP + H2O <=> 5-(5-Phospho-D-ribosylaminoformimino)-1-(5-phosphoribosyl)-imidazole-4-carboxamide (R04037, EC 3.5.4.19). Catalysed by phosphoribosyl-AMP cyclohydrolase / phosphoribosyl-ATP pyrophosphohydrolase: H8F24_17955.
4) 5-(5-Phospho-D-ribosylaminoformimino)-1-(5-phosphoribosyl)-imidazole-4-carboxamide <=> N-(5'-Phospho-D-1'-ribulosylformimino)-5-amino-1-(5''-phospho-D-ribosyl)-4-imidazolecarboxamide (R04640, EC 5.3.1.16). Catalysed by phosphoribosylformimino-5-aminoimidazole carboxamide ribotide isomerase: hisA (H8F24_17240).
5) N-(5'-Phospho-D-1'-ribulosylformimino)-5-amino-1-(5''-phospho-D-ribosyl)-4-imidazolecarboxamide <=> D-erythro-1-(Imidazol-4-yl)glycerol 3-phosphate. N-(5'-Phospho-D-1'-ribulosylformimino)-5-amino-1-(5''-phospho-D-ribosyl)-4-imidazolecarboxamide + L-Glutamine <=> D-erythro-1-(Imidazol-4-yl)glycerol 3-phosphate + 1-(5'-Phosphoribosyl)-5-amino-4-imidazolecarboxamide + L-Glutamate (R04558, EC 4.3.2.10). Catalysed by imidazole glycerol-phosphate synthase subunit HisF: hisF (H8F24_11890); imidazole glycerol-phosphate synthase subunit HisH: hisH (H8F24_11170).
6) D-erythro-1-(Imidazol-4-yl)glycerol 3-phosphate <=> 3-(Imidazol-4-yl)-2-oxopropyl phosphate. D-erythro-1-(Imidazol-4-yl)glycerol 3-phosphate <=> 3-(Imidazol-4-yl)-2-oxopropyl phosphate + H2O (R03457, EC 4.2.1.19). Catalysed by imidazoleglycerol-phosphate dehydratase: hisB (H8F24_04940).
7) 3-(Imidazol-4-yl)-2-oxopropyl phosphate <=> L-Histidinol phosphate. Reaction R03243.
8) L-Histidinol phosphate <=> L-Histidinol. Reaction R03013.
9) L-Histidinol <=> L-Histidinal. L-Histidinol + NAD+ <=> L-Histidinal + NADH + H+ (R03012, EC 1.1.1.23). Catalysed by histidinol dehydrogenase: hisD (H8F24_01225).
10) L-Histidinal <=> L-Histidine. L-Histidinal + H2O + NAD+ <=> L-Histidine + NADH + H+ (R01163, EC 1.1.1.23). Catalysed by histidinol dehydrogenase: hisD.

Reaction sequence 22 (genes listed for only part of it)
1) D-Ribulose 1,5-bisphosphate <=> 2-Phosphoglycolate + 3-Phospho-D-glycerate. D-Ribulose 1,5-bisphosphate + Oxygen <=> 3-Phospho-D-glycerate + 2-Phosphoglycolate (R03140, EC 4.1.1.39). Catalysed by ribulose-bisphosphate carboxylase large chain: H8F24_00070.
2) 2-Phosphoglycolate <=> Glycolate. Reaction R01334.
3) Glycolate + Oxygen <=> Glyoxylate + Hydrogen peroxide (R00475, EC 1.1.3.15). Catalysed by glycolate dehydrogenase FAD-linked subunit: H8F24_18485; glycolate dehydrogenase FAD-binding subunit: H8F24_04645.
4) Hydrogen peroxide => Oxygen. Reaction R00009.
5) From the product of step 3: Glyoxylate + L-Glutamate <=> 2-Oxoglutarate + Glycine. Glycine + 2-Oxoglutarate <=> Glyoxylate + L-Glutamate (R00372, EC 2.6.1.44). Catalysed by alanine-glyoxylate transaminase / serine-glyoxylate transaminase / serine-pyruvate transaminase: H8F24_15545.
- Alternative to step 5: Glyoxylate <=> Glycine. L-Alanine + Glyoxylate <=> Pyruvate + Glycine (R00369, EC 2.6.1.44). Catalysed by alanine-glyoxylate transaminase / serine-glyoxylate transaminase / serine-pyruvate transaminase: H8F24_15545.
6) Glycine <=> L-Serine. Reaction R00945.
7) L-Serine + Glyoxylate <=> Hydroxypyruvate + Glycine (R00588, EC 2.6.1.45). Catalysed by alanine-glyoxylate transaminase / serine-glyoxylate transaminase / serine-pyruvate transaminase: H8F24_15545.
8) Hydroxypyruvate <=> D-Glycerate. Reaction R01388 or R01392.
9) D-Glycerate <=> 3-Phospho-D-glycerate. ATP + D-Glycerate <=> ADP + 3-Phospho-D-glycerate (R01514, EC 2.7.1.31). Catalysed by D-glycerate 3-kinase: H8F24_17090.
10) From the product of step 7: Glycine <=> Ammonia. Reaction R01221 (gcvP, lpdA, gcvT, gcvH), as in step 4 of reaction sequence 8.

Reaction sequence 23 (genes listed for only part of it)
1) beta-D-Glucose 6-phosphate <=> D-Glucono-1,5-lactone 6-phosphate. Reaction R02736 or R10907.
2) D-Glucono-1,5-lactone 6-phosphate <=> 6-Phospho-D-gluconate. D-Glucono-1,5-lactone 6-phosphate + H2O <=> 6-Phospho-D-gluconate (R02035, EC 3.1.1.31). Catalysed by 6-phosphogluconolactonase: pgl (H8F24_15735).
3) 6-Phospho-D-gluconate <=> D-Ribulose 5-phosphate. 6-Phospho-D-gluconate + NADP+ <=> D-Ribulose 5-phosphate + CO2 + NADPH + H+ (R01528, EC 1.1.1.44). Catalysed by 6-phosphogluconate dehydrogenase: gndA (H8F24_15730). Alternatively: 6-Phospho-D-gluconate + NAD+ <=> D-Ribulose 5-phosphate + CO2 + NADH + H+ (R10221, EC 1.1.1.343). Catalysed by 6-phosphogluconate dehydrogenase: gndA.
4) D-Ribulose 5-phosphate <=> D-Xylulose 5-phosphate. Reaction R01529.
5) From the product of step 3: D-Ribulose 5-phosphate <=> D-Ribose 5-phosphate. Reaction R01056 (rpiA), as in step 5 of reaction sequence 14.
6) D-Ribose 5-phosphate + D-Xylulose 5-phosphate <=> Sedoheptulose 7-phosphate + D-Glyceraldehyde 3-phosphate. Reaction R01641 (tkt), as in step 3 of reaction sequence 14.
7) Sedoheptulose 7-phosphate + D-Glyceraldehyde 3-phosphate <=> D-Erythrose 4-phosphate + D-Fructose 6-phosphate. Reaction R08575.
8) D-Erythrose 4-phosphate + D-Xylulose 5-phosphate <=> D-Fructose 6-phosphate + D-Glyceraldehyde 3-phosphate. Reaction R01067 (tkt), as in step 1 of reaction sequence 14.
9) D-Fructose 6-phosphate <=> alpha-D-Glucose 6-phosphate. Reaction R13199.
10) alpha-D-Glucose 6-phosphate <=> beta-D-Glucose 6-phosphate. Reaction R02739.

Reaction sequence 24 (genes listed for only part of it)
1) IMP <=> Xanthosine 5'-phosphate. Reaction R01130.
2) Xanthosine 5'-phosphate <=> GMP. ATP + Xanthosine 5'-phosphate + Ammonia <=> AMP + Diphosphate + GMP (R01230, EC 6.3.5.2). Catalysed by GMP synthase (glutamine-hydrolysing): guaA (H8F24_06725). Alternatively: ATP + Xanthosine 5'-phosphate + L-Glutamine + H2O <=> AMP + Diphosphate + GMP + L-Glutamate (R01231, EC 6.3.5.2). Catalysed by GMP synthase (glutamine-hydrolysing): guaA.
3) GMP <=> GDP. ATP + GMP <=> ADP + GDP (R00332, EC 2.7.4.8). Catalysed by guanylate kinase: gmk (H8F24_11020).
4) GDP <=> GTP. ATP + GDP <=> ADP + GTP (R00330, EC 2.7.4.6). Catalysed by nucleoside-diphosphate kinase: ndk (H8F24_03115).

Reaction sequence 25 (genes listed for only part of it)
1) UMP <=> UDP. Reaction R00158.
2) UDP <=> UTP. ATP + UDP <=> ADP + UTP (R00156, EC 2.7.4.6). Catalysed by nucleoside-diphosphate kinase: ndk.
3) UTP <=> CTP. ATP + UTP + Ammonia <=> ADP + Orthophosphate + CTP (R00571, EC 6.3.4.2). Catalysed by CTP synthase: H8F24_04045. Alternatively: ATP + UTP + L-Glutamine + H2O <=> ADP + Orthophosphate + CTP + L-Glutamate (R00573, EC 6.3.4.2). Catalysed by CTP synthase: H8F24_04045.
4) CTP <=> CDP. ATP + CDP <=> ADP + CTP (R00570, EC 2.7.4.6). Catalysed by nucleoside-diphosphate kinase: ndk.

Reaction sequence 26 (genes listed for only part of it)
1) ADP <=> dADP. Reaction R02017.
2) dADP <=> dATP. ATP + dADP <=> ADP + dATP (R01137, EC 2.7.4.6). Catalysed by nucleoside-diphosphate kinase: ndk.
3) New starting compound: GDP <=> dGDP. Reaction R02019.
4) dGDP <=> dGTP. ATP + dGDP <=> ADP + dGTP (R01857, EC 2.7.4.6). Catalysed by nucleoside-diphosphate kinase: ndk.
5) New starting compound: CDP <=> dCDP. Reaction R02024.
6) dCDP <=> dCTP. ATP + dCDP <=> ADP + dCTP (R02326, EC 2.7.4.6). Catalysed by nucleoside-diphosphate kinase: ndk.
7) New starting compound: UDP <=> dUDP. Reaction R02018.
8) dUDP <=> dUTP. ATP + dUDP <=> ADP + dUTP (R02331, EC 2.7.4.6). Catalysed by nucleoside-diphosphate kinase: ndk.

Reaction sequence 27 (genes listed for only part of it)
1) UDP <=> dUDP. Reaction R02018.
2) dUDP <=> dUTP. Reaction R02331 (ndk), as in step 8 of reaction sequence 26.
3) dUTP <=> dUMP. Reaction R02100.
4) dUMP <=> dTMP. 5,10-Methylenetetrahydrofolate + dUMP + NADPH + H+ <=> Tetrahydrofolate + dTMP + NADP+ (R06613, EC 2.1.1.148). Catalysed by thymidylate synthase (FAD): thyX (H8F24_07760).
5) dTMP <=> dTDP. ATP + dTMP <=> ADP + dTDP (R02094, EC 2.7.4.9). Catalysed by dTMP kinase: tmk (H8F24_02470).
6) dTDP <=> dTTP. ATP + dTDP <=> ADP + dTTP (R02093, EC 2.7.4.6). Catalysed by nucleoside-diphosphate kinase: ndk.

Reaction sequence 28 (genes listed for only part of it)
1) AMP <=> IMP. Reaction R00181.
2) IMP <=> Inosine. IMP + H2O <=> Inosine + Orthophosphate (R01126, EC 3.1.3.5). Catalysed by 5'/3'-nucleotidase: surE (H8F24_10525).
3) From the substrate of step 1: AMP <=> Adenosine. AMP + H2O <=> Adenosine + Orthophosphate (R00183, EC 3.1.3.5). Catalysed by 5'/3'-nucleotidase: surE.
4) Adenosine <=> Inosine. Adenosine + H2O <=> Inosine + Ammonia (R01560, EC 3.5.4.4). Catalysed by purine-nucleoside/S-methyl-5'-thioadenosine phosphorylase / adenosine deaminase: pgeF (H8F24_00200).
5) Inosine <=> Hypoxanthine. Inosine + Orthophosphate <=> Hypoxanthine + alpha-D-Ribose 1-phosphate (R01863, EC 2.4.2.1). Catalysed by purine-nucleoside/S-methyl-5'-thioadenosine phosphorylase / adenosine deaminase: pgeF.
6) Hypoxanthine <=> Xanthine. Reaction R01768 or R01769.
7) Xanthine <=> Urate. Reaction R02103 or R02107.

Reaction sequence 29 (genes listed for only part of it)
1) Ammonia <=> L-Glutamine. ATP + L-Glutamate + Ammonia <=> ADP + Orthophosphate + L-Glutamine (R00253, EC 6.3.1.2). Catalysed by glutamine synthetase: H8F24_06340, glnT (H8F24_18170).
2) L-Glutamine <=> Carbamoyl phosphate. 2 ATP + L-Glutamine + HCO3- + H2O <=> 2 ADP + Orthophosphate + L-Glutamate + Carbamoyl phosphate (R00575, EC 6.3.5.5). Catalysed by carbamoyl-phosphate synthase large subunit: carB (H8F24_14035); carbamoyl-phosphate synthase small subunit: carA (H8F24_14450).
3) Carbamoyl phosphate <=> L-Citrulline. Carbamoyl phosphate + L-Ornithine <=> Orthophosphate + L-Citrulline (R01398, EC 2.1.3.3). Catalysed by ornithine carbamoyltransferase: argF (H8F24_10630).
4) L-Citrulline <=> N-(L-Arginino)succinate. Reaction R01954.
5) N-(L-Arginino)succinate <=> L-Arginine. N-(L-Arginino)succinate <=> Fumarate + L-Arginine (R01086, EC 4.3.2.1). Catalysed by argininosuccinate lyase: argH (H8F24_05325).
6) L-Arginine <=> CO2 + Ammonia. Reaction R13308.

Reaction sequence 30 (genes listed for only part of it)
1) L-Arginine <=> Agmatine. L-Arginine <=> Agmatine + CO2 (R00566, EC 4.1.1.19). Catalysed by arginine decarboxylase: speA (H8F24_03110).
2) Agmatine <=> Putrescine. Agmatine + H2O <=> Putrescine + Urea (R01157, EC 3.5.3.11). Catalysed by agmatinase: speB (H8F24_03895), speB (H8F24_18185).
3) New starting compound: S-Adenosyl-L-methionine <=> S-Adenosylmethioninamine. Reaction R00178.
4) S-Adenosylmethioninamine + Putrescine <=> Spermidine. S-Adenosylmethioninamine + Putrescine <=> 5'-Methylthioadenosine + Spermidine (R01920, EC 2.5.1.16). Catalysed by spermidine synthase: speE (H8F24_03890).

Reaction sequence 31 (genes listed for only part of it)
1) Sedoheptulose 7-phosphate <=> D-glycero-beta-D-manno-Heptose 7-phosphate. Reaction R05645.
2) D-glycero-beta-D-manno-Heptose 7-phosphate <=> D-glycero-beta-D-manno-Heptose 1,7-bisphosphate. ATP + D-glycero-beta-D-manno-Heptose 7-phosphate <=> ADP + D-glycero-beta-D-manno-Heptose 1,7-bisphosphate (R05646, EC 2.7.1.167). Catalysed by D-beta-D-heptose 7-phosphate kinase / D-beta-D-heptose 1-phosphate adenosyltransferase: rfaE2 (H8F24_13765).
3) D-glycero-beta-D-manno-Heptose 1,7-bisphosphate <=> D-glycero-beta-D-manno-Heptose 1-phosphate. Reaction R05647.
4) D-glycero-beta-D-manno-Heptose 1-phosphate <=> ADP-D-glycero-beta-D-manno-heptose. ATP + D-glycero-beta-D-manno-Heptose 1-phosphate <=> Diphosphate + ADP-D-glycero-beta-D-manno-heptose (R05644, EC 2.7.7.70). Catalysed by D-beta-D-heptose 7-phosphate kinase / D-beta-D-heptose 1-phosphate adenosyltransferase: rfaE2.
5) ADP-D-glycero-beta-D-manno-heptose <=> ADP-L-glycero-beta-D-manno-heptose (R05176, EC 5.1.3.20). Catalysed by ADP-L-glycero-D-manno-heptose 6-epimerase: rfaD (H8F24_13770).

Reaction sequence 32 (genes listed for only part of it)
1) L-Aspartate <=> Iminoaspartate. L-Aspartate + Oxygen <=> Iminoaspartate + Hydrogen peroxide (R00481, EC 1.4.3.16). Catalysed by L-aspartate oxidase: nadB (H8F24_02245).
2) Iminoaspartate <=> Quinolinate. Quinolinate + 2 H2O + Orthophosphate <=> Iminoaspartate + Glycerone phosphate (R04292, EC 2.5.1.72). Catalysed by quinolinate synthase: nadA (H8F24_16865).
3) Quinolinate <=> Nicotinate D-ribonucleotide. Nicotinate D-ribonucleotide + Diphosphate + CO2 <=> Quinolinate + 5-Phospho-alpha-D-ribose 1-diphosphate (R03348, EC 2.4.2.19). Catalysed by nicotinate-nucleotide pyrophosphorylase (carboxylating): nadC (H8F24_03475).
4) Nicotinate D-ribonucleotide <=> Deamino-NAD+. Reaction R03005.
5) Deamino-NAD+ <=> NAD+. Reaction R00189 or R00257.

Reaction sequence 33 (genes listed for only part of it)
1) Chorismate <=> Prephenate (R01715, EC 5.4.99.5). Catalysed by chorismate mutase: aroH (H8F24_10215).
2) Prephenate <=> Phenylpyruvate. Prephenate <=> Phenylpyruvate + H2O + CO2 (R01373, EC 4.2.1.51). Catalysed by prephenate dehydratase: pheA (H8F24_08080).
3) Phenylpyruvate <=> L-Phenylalanine. Reaction R00694.

Reaction sequence 34 (genes listed for only part of it)
1) GMP <=> Guanosine. GMP + H2O <=> Guanosine + Orthophosphate (R01227, EC 3.1.3.5). Catalysed by 5'/3'-nucleotidase: surE.
2) Guanosine <=> Guanine. Guanosine + Orthophosphate <=> Guanine + alpha-D-Ribose 1-phosphate (R02147, EC 2.4.2.1). Catalysed by purine-nucleoside/S-methyl-5'-thioadenosine phosphorylase / adenosine deaminase: pgeF.
3) Guanine <=> Xanthine. Reaction R01676.
4) Xanthine <=> Urate. Reaction R02103 or R02107.

Further reactions
- Acetyl-CoA <=> Malonyl-CoA. ATP + Acetyl-CoA + HCO3- <=> ADP + Orthophosphate + Malonyl-CoA (R00742, EC 6.4.1.2). Catalysed by acetyl-CoA carboxylase, biotin carboxylase subunit: accC (H8F24_09535); acetyl-CoA carboxylase biotin carboxyl carrier protein: accB (H8F24_05230).
- Fumarate <=> (S)-Malate. (S)-Malate <=> Fumarate + H2O (R01082, EC 4.2.1.2). Catalysed by fumarate hydratase, class II: fumC (H8F24_17220).
- Malonyl-CoA + Acyl-carrier protein <=> Malonyl-[acyl-carrier protein]. Malonyl-CoA + Acyl-carrier protein <=> CoA + Malonyl-[acyl-carrier protein] (R01626, EC 2.3.1.39). Catalysed by [acyl-carrier-protein] S-malonyltransferase: fabD (H8F24_02505).
- Pyruvate <=> Phosphoenolpyruvate. ATP + Pyruvate + H2O <=> AMP + Phosphoenolpyruvate + Orthophosphate (R00199, EC 2.7.9.2). Catalysed by pyruvate, water dikinase: ppsA (H8F24_00230).
- Phosphoenolpyruvate <=> Oxaloacetate. Orthophosphate + Oxaloacetate <=> H2O + Phosphoenolpyruvate + CO2 (R00345, EC 4.1.1.31). Catalysed by phosphoenolpyruvate carboxylase: ppc (H8F24_08480).
- 7,8-Dihydroneopterin <=> 6-(Hydroxymethyl)-7,8-dihydropterin. 7,8-Dihydroneopterin <=> Glycolaldehyde + 6-(Hydroxymethyl)-7,8-dihydropterin (R03504, EC 4.1.2.25). Catalysed by 7,8-dihydroneopterin aldolase/epimerase/oxygenase: folB (H8F24_15250).
- 6-(Hydroxymethyl)-7,8-dihydropterin <=> 6-Hydroxymethyl-7,8-dihydropterin diphosphate. ATP + 6-(Hydroxymethyl)-7,8-dihydropterin <=> AMP + 6-Hydroxymethyl-7,8-dihydropterin diphosphate (R03503, EC 2.7.6.3). Catalysed by 2-amino-4-hydroxy-6-hydroxymethyldihydropteridine diphosphokinase: folK (H8F24_03915).
- 5'-Methylthioadenosine <=> S-Methyl-5-thio-D-ribose 1-phosphate. 5'-Methylthioadenosine + Orthophosphate <=> Adenine + S-Methyl-5-thio-D-ribose 1-phosphate (R01402, EC 2.4.2.28). Catalysed by 5'-methylthioadenosine phosphorylase: mtnP (H8F24_16405); purine-nucleoside/S-methyl-5'-thioadenosine phosphorylase / adenosine deaminase: pgeF.
- S-Methyl-5-thio-D-ribose 1-phosphate <=> S-Methyl-5-thio-D-ribulose 1-phosphate (R04420, EC 5.3.1.23). Catalysed by methylthioribose-1-phosphate isomerase: mtnA (H8F24_09185).
- S-Methyl-5-thio-D-ribulose 1-phosphate <=> 2,3-Diketo-5-methylthiopentyl-1-phosphate. S-Methyl-5-thio-D-ribulose 1-phosphate <=> 2,3-Diketo-5-methylthiopentyl-1-phosphate + H2O (R07392, EC 4.2.1.109). Catalysed by methylthioribulose-1-phosphate dehydratase: mtnB (H8F24_02175).
- 2,3-Diketo-5-methylthiopentyl-1-phosphate <=> 1,2-Dihydroxy-5-(methylthio)pent-1-en-3-one. 2,3-Diketo-5-methylthiopentyl-1-phosphate + H2O <=> 1,2-Dihydroxy-5-(methylthio)pent-1-en-3-one + Orthophosphate (R07395, EC 3.1.3.77). Catalysed by enolase-phosphatase E1: mtnC (H8F24_02180).
- Uroporphyrinogen III <=> Precorrin 2. 2 S-Adenosyl-L-methionine + Uroporphyrinogen III <=> 2 S-Adenosyl-L-homocysteine + Precorrin 2 (R03194, EC 2.1.1.107). Catalysed by uroporphyrin-III C-methyltransferase: cobA (H8F24_06050).
- Cobalt-factor III <=> Cobalt-precorrin 4. S-Adenosyl-L-methionine + Cobalt-factor III + Reduced acceptor <=> S-Adenosyl-L-homocysteine + Cobalt-precorrin 4 + Acceptor (R11580, EC 2.1.1.272). Catalysed by cobalt-precorrin 5A hydrolase / cobalt-factor III methyltransferase / precorrin-3B C17-methyltransferase: cobJ (H8F24_08155).
- Cobalt-precorrin 4 <=> Cobalt-precorrin 5A. Cobalt-precorrin 4 + S-Adenosyl-L-methionine <=> Cobalt-precorrin 5A + S-Adenosyl-L-homocysteine (R05810, EC 2.1.1.271). Catalysed by precorrin-4/cobalt-precorrin-4 C11-methyltransferase: cobM (H8F24_10985).
- Cobalt-precorrin 5A <=> Cobalt-precorrin 5B. Cobalt-precorrin 5A + H2O <=> Cobalt-precorrin 5B + Acetaldehyde (R07772, EC 3.7.1.12). Catalysed by cobalt-precorrin 5A hydrolase / cobalt-factor III methyltransferase / precorrin-3B C17-methyltransferase: cobJ.
- Cobalt-dihydro-precorrin 6 <=> Cobalt-precorrin 7. Cobalt-dihydro-precorrin 6 + S-Adenosyl-L-methionine <=> Cobalt-precorrin 7 + S-Adenosyl-L-homocysteine + CO2 (R07774, EC 2.1.1.196). Catalysed by precorrin-6B C5,15-methyltransferase / cobalt-precorrin-6B C5,C15-methyltransferase: cbiE (H8F24_10585); cobalt-precorrin-6B (C15)-methyltransferase: cbiT (H8F24_11400).
- Cobalt-precorrin 7 <=> Cobalt-precorrin 8. Cobalt-precorrin 7 + S-Adenosyl-L-methionine <=> Cobalt-precorrin 8 + S-Adenosyl-L-homocysteine (R07775, EC 2.1.1.289). Catalysed by precorrin-6B C5,15-methyltransferase / cobalt-precorrin-6B C5,C15-methyltransferase: cbiE.
- Cobyrinate <=> Cob(II)yrinate a,c diamide. Cobyrinate + 2 L-Glutamine + 2 ATP + 2 H2O <=> Cob(II)yrinate a,c diamide + 2 L-Glutamate + 2 ADP + 2 Orthophosphate (R05815, EC 6.3.5.11). Catalysed by cobyrinic acid a,c-diamide synthase: H8F24_11285.
- 15-cis-Phytoene <=> 15,9'-dicis-Phytofluene. 15-cis-Phytoene + Plastoquinone <=> 15,9'-dicis-Phytofluene + Plastoquinol (R09653, EC 1.3.5.5). Catalysed by 15-cis-phytoene desaturase: pds (H8F24_02550).
- 15,9'-dicis-Phytofluene <=> 9,15,9'-tricis-zeta-Carotene. 15,9'-dicis-Phytofluene + Plastoquinone <=> 9,15,9'-tricis-zeta-Carotene + Plastoquinol (R09654, EC 1.3.5.5). Catalysed by 15-cis-phytoene desaturase: pds.
- 9,9'-dicis-zeta-Carotene <=> 7,9,9'-tricis-Neurosporene. 9,9'-dicis-zeta-Carotene + Quinone <=> 7,9,9'-tricis-Neurosporene + Hydroquinone (R09656, EC 1.3.5.6). Catalysed by zeta-carotene desaturase: zds (H8F24_02355).
- 7,9,9'-tricis-Neurosporene <=> 7,9,7',9'-tetracis-Lycopene. 7,9,9'-tricis-Neurosporene + Quinone <=> 7,9,7',9'-tetracis-Lycopene + Hydroquinone (R09658, EC 1.3.5.6). Catalysed by zeta-carotene desaturase: zds.
- 7,9,7',9'-tetracis-Lycopene <=> Lycopene (R07512, EC 5.2.1.13). Catalysed by prolycopene isomerase: crtH (H8F24_11660).
- all-trans-Phytofluene <=> all-trans-zeta-Carotene. all-trans-Phytofluene + Acceptor <=> all-trans-zeta-Carotene + Reduced acceptor (R04787, EC 1.3.5.5). Catalysed by 15-cis-phytoene desaturase: pds.
- all-trans-zeta-Carotene <=> all-trans-Neurosporene. all-trans-zeta-Carotene + Reduced acceptor + Oxygen <=> all-trans-Neurosporene + 2 H2O + Acceptor (R04798, EC 1.3.5.6). Catalysed by zeta-carotene desaturase: zds.
- all-trans-Neurosporene <=> Lycopene. all-trans-Neurosporene + Reduced acceptor + Oxygen <=> Lycopene + Acceptor + 2 H2O (R04800, EC 1.3.5.6). Catalysed by zeta-carotene desaturase: zds.
- alpha-D-Glucose <=> alpha-D-Glucose 6-phosphate. ATP + alpha-D-Glucose <=> ADP + alpha-D-Glucose 6-phosphate (R01786, EC 2.7.1.2). Catalysed by glucokinase: glk (H8F24_15225); glucokinase: H8F24_15260.
- 2-Phospho-D-glycerate <=> Phosphoenolpyruvate. 2-Phospho-D-glycerate <=> Phosphoenolpyruvate + H2O (R00658, EC 4.2.1.11). Catalysed by enolase 1/2/3: eno (H8F24_03210).
- Phosphoenolpyruvate <=> Pyruvate. ATP + Pyruvate <=> ADP + Phosphoenolpyruvate (R00200, EC 2.7.1.40). Catalysed by pyruvate kinase: pyk (H8F24_16560).
- Isochorismate <=> 2-Succinyl-5-enolpyruvyl-6-hydroxy-3-cyclohexene-1-carboxylate. Isochorismate + 2-Oxoglutarate <=> 2-Succinyl-5-enolpyruvyl-6-hydroxy-3-cyclohexene-1-carboxylate + CO2 (R08165, EC 2.2.1.9). Catalysed by 2-succinyl-5-enolpyruvyl-6-hydroxy-3-cyclohexene-1-carboxylate synthase: menD (H8F24_15140).
- 2-Succinylbenzoyl-CoA <=> 1,4-Dihydroxy-2-naphthoyl-CoA. 2-Succinylbenzoyl-CoA <=> 1,4-Dihydroxy-2-naphthoyl-CoA + H2O (R07263, EC 4.1.3.36). Catalysed by naphthoate synthase: menB (H8F24_15135).
- Demethylphylloquinol <=> Phylloquinol. Demethylphylloquinol + S-Adenosyl-L-methionine <=> Phylloquinol + S-Adenosyl-L-homocysteine (R04994, EC 2.1.1.329). Catalysed by demethylphylloquinol methyltransferase: ubiE (H8F24_11900).
- Precorrin 3B <=> Precorrin 4. S-Adenosyl-L-methionine + Precorrin 3B <=> S-Adenosyl-L-homocysteine + Precorrin 4 (R05180, EC 2.1.1.131). Catalysed by cobalt-precorrin 5A hydrolase / cobalt-factor III methyltransferase / precorrin-3B C17-methyltransferase: cobJ.
- Precorrin 4 <=> Precorrin 5. S-Adenosyl-L-methionine + Precorrin 4 <=> S-Adenosyl-L-homocysteine + Precorrin 5 (R05181, EC 2.1.1.133). Catalysed by precorrin-4/cobalt-precorrin-4 C11-methyltransferase: cobM.
- Precorrin 6Y <=> Precorrin 8X. 2 S-Adenosyl-L-methionine + Precorrin 6Y <=> 2 S-Adenosyl-L-homocysteine + Precorrin 8X + CO2 (R05149, EC 2.1.1.132). Catalysed by precorrin-6B C5,15-methyltransferase / cobalt-precorrin-6B C5,C15-methyltransferase: cbiE.
- Hydrogenobyrinate <=> Hydrogenobyrinate a,c diamide. Hydrogenobyrinate + 2 L-Glutamine + 2 ATP + 2 H2O <=> Hydrogenobyrinate a,c diamide + 2 Orthophosphate + 2 L-Glutamate + 2 ADP (R05224, EC 6.3.5.9). Catalysed by cobyrinic acid a,c-diamide synthase: H8F24_11285.
- Hydrogenobyrinate a,c diamide <=> Cob(II)yrinate a,c diamide. Hydrogenobyrinate a,c diamide + Cobalt ion + ATP + H2O <=> Cob(II)yrinate a,c diamide + Orthophosphate + ADP + H+ (R05227, EC 6.6.1.2). Catalysed by cobaltochelatase CobN: cobN (H8F24_16240).
- UDP-N-acetyl-alpha-D-glucosamine <=> UDP-3-O-(3-hydroxytetradecanoyl)-N-acetylglucosamine. (3R)-3-Hydroxytetradecanoyl-[acyl-carrier protein] + UDP-N-acetyl-alpha-D-glucosamine <=> Acyl-carrier protein + UDP-3-O-(3-hydroxytetradecanoyl)-N-acetylglucosamine (R04567, EC 2.3.1.129). Catalysed by UDP-N-acetylglucosamine acyltransferase: lpxA (H8F24_00645).
- UDP-3-O-(3-hydroxytetradecanoyl)-D-glucosamine <=> UDP-2,3-bis(3-hydroxytetradecanoyl)glucosamine. UDP-3-O-(3-hydroxytetradecanoyl)-D-glucosamine + (3R)-3-Hydroxytetradecanoyl-[acyl-carrier protein] <=> UDP-2,3-bis(3-hydroxytetradecanoyl)glucosamine + Acyl-carrier protein (R04550, EC 2.3.1.191). Catalysed by UDP-3-O-[3-hydroxymyristoyl] glucosamine N-acyltransferase: lpxD (H8F24_17170).
- UDP-2,3-bis(3-hydroxytetradecanoyl)glucosamine + Lipid X <=> Lipid A disaccharide. UDP-2,3-bis(3-hydroxytetradecanoyl)glucosamine + Lipid X <=> UDP + Lipid A disaccharide (R04606, EC 2.4.1.182). Catalysed by lipid-A-disaccharide synthase: lpxB (H8F24_00640).
- GTP <=> 2,5-Diamino-6-(5-phospho-D-ribosylamino)pyrimidin-4(3H)-one. GTP + 4 H2O <=> Formate + 2,5-Diamino-6-(5-phospho-D-ribosylamino)pyrimidin-4(3H)-one + 2 Orthophosphate (R00425, EC 3.5.4.25). Catalysed by 3,4-dihydroxy 2-butanone 4-phosphate synthase / GTP cyclohydrolase II: ribA (H8F24_16395).
- 2,5-Diamino-6-(5-phospho-D-ribosylamino)pyrimidin-4(3H)-one <=> 5-Amino-6-(5'-phosphoribosylamino)uracil. 2,5-Diamino-6-(5-phospho-D-ribosylamino)pyrimidin-4(3H)-one + H2O <=> 5-Amino-6-(5'-phosphoribosylamino)uracil + Ammonia (R03459, EC 3.5.4.26). Catalysed by diaminohydroxyphosphoribosylaminopyrimidine deaminase / 5-amino-6-(5-phosphoribosylamino)uracil reductase: ribD (H8F24_10605).
- 5-Amino-6-(5'-phosphoribosylamino)uracil <=> 5-Amino-6-(5'-phospho-D-ribitylamino)uracil. 5-Amino-6-(5'-phospho-D-ribitylamino)uracil + NADP+ <=> 5-Amino-6-(5'-phosphoribosylamino)uracil + NADPH + H+ (R03458, EC 1.1.1.193). Catalysed by diaminohydroxyphosphoribosylaminopyrimidine deaminase / 5-amino-6-(5-phosphoribosylamino)uracil reductase: ribD.
- D-Ribulose 5-phosphate <=> L-3,4-Dihydroxybutan-2-one 4-phosphate. D-Ribulose 5-phosphate <=> L-3,4-Dihydroxybutan-2-one 4-phosphate + Formate (R07281, EC 4.1.99.12). Catalysed by 3,4-dihydroxy 2-butanone 4-phosphate synthase / GTP cyclohydrolase II: ribA.
- Aminoimidazole ribotide <=> 4-Amino-2-methyl-5-(phosphooxymethyl)pyrimidine. Aminoimidazole ribotide + S-Adenosyl-L-methionine <=> 4-Amino-2-methyl-5-(phosphooxymethyl)pyrimidine + 5'-Deoxyadenosine + L-Methionine + Formate + CO (R03472, EC 4.1.99.17). Catalysed by phosphomethylpyrimidine synthase: thiC (H8F24_06190).
- Thiamin monophosphate <=> Thiamin diphosphate. ATP + Thiamin monophosphate <=> ADP + Thiamin diphosphate (R00617, EC 2.7.4.16). Catalysed by thiamine-monophosphate kinase: thiL (H8F24_05245).
- N-Succinyl-2-L-amino-6-oxoheptanedioate <=> N-Succinyl-LL-2,6-diaminoheptanedioate. N-Succinyl-LL-2,6-diaminoheptanedioate + 2-Oxoglutarate <=> N-Succinyl-2-L-amino-6-oxoheptanedioate + L-Glutamate (R04475, EC 2.6.1.17). Catalysed by acetylornithine/N-succinyldiaminopimelate aminotransferase: H8F24_10085.
- L-Homocysteine <=> L-Methionine. 5-Methyltetrahydrofolate + L-Homocysteine <=> Tetrahydrofolate + L-Methionine (R00946, EC 2.1.1.13). Catalysed by 5-methyltetrahydrofolate--homocysteine methyltransferase: metH (H8F24_16230).
- Adenosyl cobyrinate hexaamide <=> Adenosyl cobinamide. ATP + Adenosyl cobyrinate hexaamide + (R)-1-Aminopropan-2-ol <=> ADP + Orthophosphate + Adenosyl cobinamide (R07302, EC 6.3.1.10). Catalysed by adenosylcobinamide-phosphate synthase: cobD (H8F24_09960).
- Adenosyl cobinamide <=> Adenosyl cobinamide phosphate. Adenosyl cobinamide + ATP <=> Adenosyl cobinamide phosphate + ADP (R05221, EC 2.7.1.156). Catalysed by adenosylcobinamide kinase / adenosylcobinamide-phosphate guanylyltransferase: cobU (H8F24_16100).
- Adenosyl cobinamide <=> Adenosyl cobinamide phosphate. Adenosyl cobinamide + GTP <=> Adenosyl cobinamide phosphate + GDP (R06558, EC 2.7.1.156). Catalysed by adenosylcobinamide kinase / adenosylcobinamide-phosphate guanylyltransferase: cobU.
- Adenosyl cobyrinate hexaamide <=> Adenosyl cobinamide phosphate. Adenosyl cobyrinate hexaamide + D-1-Aminopropan-2-ol O-phosphate + ATP <=> Adenosyl cobinamide phosphate + ADP + Orthophosphate (R06529, EC 6.3.1.10). Catalysed by adenosylcobinamide-phosphate synthase: cobD.
- Adenosyl cobinamide phosphate <=> Adenosine-GDP-cobinamide. Adenosyl cobinamide phosphate + GTP <=> Adenosine-GDP-cobinamide + Diphosphate (R05222, EC 2.7.7.62). Catalysed by adenosylcobinamide kinase / adenosylcobinamide-phosphate guanylyltransferase: cobU.
- (Z)-But-2-ene-1,2,3-tricarboxylate <=> (2S,3R)-3-Hydroxybutane-1,2,3-tricarboxylate. (2S,3R)-3-Hydroxybutane-1,2,3-tricarboxylate <=> (Z)-But-2-ene-1,2,3-tricarboxylate + H2O (R04425, EC 4.2.1.99). Catalysed by aconitate hydratase 2 / 2-methylisocitrate dehydratase: acnB.
- 2-Phospho-4-(cytidine 5'-diphospho)-2-C-methyl-D-erythritol <=> 2-C-Methyl-D-erythritol 2,4-cyclodiphosphate. 2-Phospho-4-(cytidine 5'-diphospho)-2-C-methyl-D-erythritol <=> 2-C-Methyl-D-erythritol 2,4-cyclodiphosphate + CMP (R05637, EC 4.6.1.12). Catalysed by 2-C-methyl-D-erythritol 2,4-cyclodiphosphate synthase: trmD (H8F24_10485).
- 2-C-Methyl-D-erythritol 2,4-cyclodiphosphate <=> 1-Hydroxy-2-methyl-2-butenyl 4-diphosphate. 2-C-Methyl-D-erythritol 2,4-cyclodiphosphate + 2 Reduced ferredoxin <=> 1-Hydroxy-2-methyl-2-butenyl 4-diphosphate + H2O + 2 Oxidized ferredoxin (R08689, EC 1.17.7.1). Catalysed by (E)-4-hydroxy-3-methylbut-2-enyl-diphosphate synthase: ispG (H8F24_18710).
- 2-C-Methyl-D-erythritol 2,4-cyclodiphosphate <=> 1-Hydroxy-2-methyl-2-butenyl 4-diphosphate. 1-Hydroxy-2-methyl-2-butenyl 4-diphosphate + H2O + Oxidized flavodoxin <=> 2-C-Methyl-D-erythritol 2,4-cyclodiphosphate + Reduced flavodoxin (R10859, EC 1.17.7.3). Catalysed by (E)-4-hydroxy-3-methylbut-2-enyl-diphosphate synthase: ispG.
- N-Acetyl-L-glutamate <=> N-Acetyl-L-glutamate 5-phosphate. ATP + N-Acetyl-L-glutamate <=> ADP + N-Acetyl-L-glutamate 5-phosphate (R02649, EC 2.7.2.8). Catalysed by acetylglutamate kinase: argB (H8F24_00410).
- N-Acetyl-L-glutamate 5-semialdehyde <=> N-Acetylornithine. N-Acetylornithine + 2-Oxoglutarate <=> N-Acetyl-L-glutamate 5-semialdehyde + L-Glutamate (R02283, EC 2.6.1.11). Catalysed by acetylornithine/N-succinyldiaminopimelate aminotransferase: H8F24_10085.
- Anthraniloyl-CoA <=> 2-Methylquinolin-4-ol. Anthraniloyl-CoA + 2 Malonyl-CoA <=> 2-Methylquinolin-4-ol + 3 CO2 + 3 CoA (R12049, EC 2.3.1.-). Catalysed by acyl carrier protein: acpP (H8F24_04505).
- 3-Methyl-2-oxobutanoic acid <=> 2-Dehydropantoate. 5,10-Methylenetetrahydrofolate + 3-Methyl-2-oxobutanoic acid + H2O <=> Tetrahydrofolate + 2-Dehydropantoate (R01226, EC 2.1.2.11). Catalysed by 3-methyl-2-oxobutanoate hydroxymethyltransferase: panB (H8F24_10000).
- Pantetheine 4'-phosphate <=> Dephospho-CoA. ATP + Pantetheine 4'-phosphate <=> Diphosphate + Dephospho-CoA (R03035, EC 2.7.7.3). Catalysed by pantetheine-phosphate adenylyltransferase: coaD (H8F24_16315).
- 7-Carboxy-7-carbaguanine <=> 7-Cyano-7-carbaguanine. 2 ATP + Ammonia + 7-Carboxy-7-carbaguanine <=> 2 AMP + 2 Diphosphate + 7-Cyano-7-carbaguanine (R09978, EC 6.3.4.20). Catalysed by 7-cyano-7-deazaguanine synthase: queC (H8F24_04060).
- 7-Cyano-7-carbaguanine <=> 7-Aminomethyl-7-carbaguanine. 7-Aminomethyl-7-carbaguanine + 2 NADP+ <=> 7-Cyano-7-carbaguanine + 2 NADPH + 2 H+ (R07605, EC 1.7.1.13). Catalysed by 7-cyano-7-deazaguanine reductase: queF (H8F24_01055).
- 3-Dehydroquinate <=> 3-Dehydroshikimate. 3-Dehydroquinate <=> 3-Dehydroshikimate + H2O (R03084, EC 4.2.1.10). Catalysed by 3-dehydroquinate dehydratase II: aroQ (H8F24_13190).
- Shikimate 3-phosphate <=> 5-O-(1-Carboxyvinyl)-3-phosphoshikimate. Phosphoenolpyruvate + Shikimate 3-phosphate <=> Orthophosphate + 5-O-(1-Carboxyvinyl)-3-phosphoshikimate (R03460, EC 2.5.1.19). Catalysed by 3-phosphoshikimate 1-carboxyvinyltransferase: aroA (H8F24_15095).
- 5-O-(1-Carboxyvinyl)-3-phosphoshikimate <=> Chorismate. 5-O-(1-Carboxyvinyl)-3-phosphoshikimate <=> Chorismate + Orthophosphate (R01714, EC 4.2.3.5). Catalysed by chorismate synthase: aroC (H8F24_07965).
- Acetate <=> Acetyl-CoA. ATP + Acetate + CoA <=> AMP + Diphosphate + Acetyl-CoA (R00235, EC 6.2.1.1). Catalysed by acetyl-CoA synthetase: acs (H8F24_15010).
- 10-Formyltetrahydrofolate <=> 5,10-Methenyltetrahydrofolate. 5,10-Methenyltetrahydrofolate + H2O <=> 10-Formyltetrahydrofolate + H+ (R01655, EC 3.5.4.9). Catalysed by methylenetetrahydrofolate dehydrogenase (NADP+) / methenyltetrahydrofolate cyclohydrolase: folD (H8F24_11250).
- 5,10-Methenyltetrahydrofolate <=> 5,10-Methylenetetrahydrofolate. 5,10-Methylenetetrahydrofolate + NADP+ <=> 5,10-Methenyltetrahydrofolate + NADPH (R01220, EC 1.5.1.5). Catalysed by methylenetetrahydrofolate dehydrogenase (NADP+) / methenyltetrahydrofolate cyclohydrolase: folD.
- O-Phospho-4-hydroxy-L-threonine <=> 2-Amino-3-oxo-4-phosphonooxybutyrate. O-Phospho-4-hydroxy-L-threonine + NAD+ <=> 2-Amino-3-oxo-4-phosphonooxybutyrate + NADH + H+ (R05681, EC 1.1.1.262). Catalysed by 4-hydroxythreonine-4-phosphate dehydrogenase: pdxA (H8F24_05225).
- 2-Amino-3-oxo-4-phosphonooxybutyrate <=> 3-Amino-2-oxopropyl phosphate. 2-Amino-3-oxo-4-phosphonooxybutyrate <=> 3-Amino-2-oxopropyl phosphate + CO2 (R07406, EC 1.1.1.262). Catalysed by 4-hydroxythreonine-4-phosphate dehydrogenase: pdxA.
- Pyridoxine phosphate <=> Pyridoxal phosphate. Pyridoxine phosphate + Oxygen <=> Hydrogen peroxide + Pyridoxal phosphate (R00278, EC 1.4.3.5). Catalysed by pyridoxamine 5'-phosphate oxidase: pdxH (H8F24_12905).
- Thiamin monophosphate <=> Thiamine. Thiamin monophosphate + H2O <=> Thiamine + Orthophosphate (R02135, EC 3.1.3.100). Catalysed by ribosome biogenesis GTPase / thiamine phosphate phosphatase: rsgA (H8F24_05270).
- Orotidine 5'-phosphate <=> UMP. Orotidine 5'-phosphate <=> UMP + CO2 (R00965, EC 4.1.1.23). Catalysed by orotidine-5'-phosphate decarboxylase: pyrF (H8F24_00585).
- ADP-glucose <=> Amylose. ADP-glucose + Amylose <=> ADP + Amylose (R02421, EC 2.4.1.21). Catalysed by starch synthase: glgA (H8F24_15125).
- Amylose <=> Starch (R02110, EC 2.4.1.18). Catalysed by 1,4-alpha-glucan branching enzyme: glgB (H8F24_15295); 1,4-alpha-glucan branching enzyme: H8F24_11210.

Name of this pathway: Metabolic pathways - Synechococcus sp. CBW1002
KEGG pathway synz01100
